# Galactose metabolism - Streptococcus pyogenes MGAS315 (serotype M3)
KEGG pathway spg00052
Organism: Streptococcus pyogenes MGAS315 (serotype M3) (Prokaryotes > Bacteria > Bacilli > Streptococcus)
Genes are placed on KEGG's reference pathway by orthology. The organism may not use every step.
Class: Metabolism > Carbohydrate metabolism

Reactions:
  D-Tagatose 6-phosphate <=> D-Tagatose 1,6-bisphosphate. D-Tagatose 6-phosphate + ATP <=> D-Tagatose 1,6-bisphosphate + ADP (R03236, EC 2.7.1.11, 2.7.1.144). Catalysed by 6-phosphofructokinase 1: pfk (SpyM3_0913); tagatose 6-phosphate kinase: lacC.2 (SpyM3_1657).
  D-Tagatose 1,6-bisphosphate <=> Glycerone phosphate + D-Glyceraldehyde 3-phosphate (R01069, EC 4.1.2.40). Catalysed by tagatose 1,6-diphosphate aldolase: lacD.1 (SpyM3_1482), lacD.2 (SpyM3_1656).
  D-Tagatose 6-phosphate <=> D-Tagatose 1,6-bisphosphate. CTP + D-Tagatose 6-phosphate <=> CDP + D-Tagatose 1,6-bisphosphate (R03237, EC 2.7.1.11). Catalysed by 6-phosphofructokinase 1: pfk.
  D-Tagatose 6-phosphate <=> D-Tagatose 1,6-bisphosphate. UTP + D-Tagatose 6-phosphate <=> UDP + D-Tagatose 1,6-bisphosphate (R03238, EC 2.7.1.11). Catalysed by 6-phosphofructokinase 1: pfk.
  D-Tagatose 6-phosphate <=> D-Tagatose 1,6-bisphosphate. ITP + D-Tagatose 6-phosphate <=> IDP + D-Tagatose 1,6-bisphosphate (R03239, EC 2.7.1.11). Catalysed by 6-phosphofructokinase 1: pfk.
  Lactose => alpha-D-Glucose + D-Galactose. Lactose + H2O <=> alpha-D-Glucose + D-Galactose (R01678, EC 3.2.1.23). Catalysed by beta-galactosidase: SpyM3_1285.
  alpha-D-Glucose <=> alpha-D-Glucose 6-phosphate. ATP + alpha-D-Glucose <=> ADP + alpha-D-Glucose 6-phosphate (R01786, EC 2.7.1.2). Catalysed by glucokinase: glcK (SpyM3_1180).
  Lactose => Lactose 6'-phosphate. Protein N(pi)-phospho-L-histidine + Lactose <=> Protein histidine + Lactose 6'-phosphate (R04393, EC 2.7.1.207). Catalysed by lactose PTS system EIIA component: lacF (SpyM3_1655); lactose PTS system EIICB component: lacE (SpyM3_1654).
  Lactose 6'-phosphate => D-Galactose 6-phosphate. Lactose 6'-phosphate + H2O <=> beta-D-Glucose + D-Galactose 6-phosphate (R03256, EC 3.2.1.85). Catalysed by 6-phospho-beta-galactosidase: lacG (SpyM3_1653).
  D-Galactose 6-phosphate <=> D-Tagatose 6-phosphate (R03240, EC 5.3.1.26). Catalysed by galactose-6-phosphate isomerase: lacB.1 (SpyM3_1484), lacA.1 (SpyM3_1485), lacB.2 (SpyM3_1658), lacA.2 (SpyM3_1659).
  Galactan => D-Galactose. Galactan + H2O <=> D-Galactose + Galactan (R01105, EC 3.2.1.23). Catalysed by beta-galactosidase: SpyM3_1285.
  Sucrose => D-Glucose + D-Fructose. Sucrose + H2O <=> D-Fructose + D-Glucose (R00801, EC 3.2.1.26). Catalysed by beta-fructofuranosidase: scrB (SpyM3_1570).
  Raffinose => Melibiose. Raffinose + H2O <=> Melibiose + D-Fructose (R02410, EC 3.2.1.26). Catalysed by beta-fructofuranosidase: scrB.
  Stachyose => D-Gal alpha 1->6D-Gal alpha 1->6D-Glucose. Stachyose + H2O <=> D-Gal alpha 1->6D-Gal alpha 1->6D-Glucose + D-Fructose (R03635, EC 3.2.1.26). Catalysed by beta-fructofuranosidase: scrB.
  D-Glucose 1-phosphate <=> UDP-glucose. UTP + D-Glucose 1-phosphate <=> Diphosphate + UDP-glucose (R00289, EC 2.7.7.9). Catalysed by UTP--glucose-1-phosphate uridylyltransferase: hasC.2 (SpyM3_0160), hasC (SpyM3_1853).
  D-Glucose 1-phosphate <=> alpha-D-Glucose 6-phosphate (R00959, EC 5.4.2.2). Catalysed by phosphoglucomutase: pgmA (SpyM3_0864), SpyM3_1158.
  N-Acetyl-D-galactosamine => N-Acetyl-D-galactosamine 6-phosphate. N-Acetyl-D-galactosamine + Protein N(pi)-phospho-L-histidine <=> N-Acetyl-D-galactosamine 6-phosphate + Protein histidine (R08366, EC 2.7.1.-). Catalysed by N-acetylgalactosamine PTS system EIIA component: agaF (SpyM3_0447); N-acetylgalactosamine PTS system EIIB component: agaV (SpyM3_0445); N-acetylgalactosamine PTS system EIIC component: agaW (SpyM3_0444); N-acetylgalactosamine PTS system EIID component: agaD (SpyM3_0443).
  D-Galactosamine 6-phosphate => D-Tagatose 6-phosphate. D-Galactosamine 6-phosphate + H2O <=> D-Tagatose 6-phosphate + Ammonia (R08365, EC 3.5.99.-). Catalysed by D-galactosamine 6-phosphate deaminase/isomerase: agaS (SpyM3_0468).
  D-Galactosamine => D-Galactosamine 6-phosphate. D-Galactosamine + Protein N(pi)-phospho-L-histidine <=> D-Galactosamine 6-phosphate + Protein histidine (R08367, EC 2.7.1.-). Catalysed by N-acetylgalactosamine PTS system EIIA component: agaF.
